778 (emmaatlls/git_repository_emma): Cell Envelope Biosynthesis, Cellulose Metabolism
Organism: an organism or community that the file does not name
3 reactions and 2 genes.
The model file names no subsystems; reactions are grouped by the subsystem or pathway that their identifiers have in BiGG, VMH, KEGG or MetaCyc, so a group may be only a fragment of its pathway.

1. Cellulose synthase  UDP forming
   H2O [cytosol] + 4 UDPglucose [cytosol] → Cellulose (n=4 repeating units) [periplasm] + 4 H+ [cytosol] + 4 UDP [cytosol]
   Genes: CMBLPF_00869

2. Endo 1 4 D glucanase cellolose
   Cellulose (n=4 repeating units) + H2O → 2 Cellobiose  (periplasm)
   Genes: CMBLPF_05449

3. Beta glucosidase  periplasmic
   Cellobiose + H2O → 2 D-Glucose  (periplasm)

Genes: CMBLPF_05449, CMBLPF_00869